Thiamine metabolism in Salmonella enterica subsp enterica serovar Enteritidis str CDC 2010K 1444
Subsystem of AGORA2 Salmonella enterica subsp enterica serovar Enteritidis str CDC 2010K 1444, a genome-scale metabolic model of Salmonella enterica subsp enterica serovar Enteritidis str CDC 2010K 1444, version 2.01. It holds 13 reactions and 14 genes.

reaction | equation | compartment | EC | gene rule | PMID
AHMMPS: 4-amino-5-hydroxymethyl-2-methylpyrimidine synthetase | 5-amino-1-(5-phospho-D-ribosyl)imidazole + H2O => 4-Amino-5-hydroxymethyl-2-methylpyrimidine + glycolaldehyde + 0.5 O2 + phosphate | cytosol | - | SEEE1444_RS39590 | -
HMPK1: hydroxymethylpyrimidine kinase (ATP) | 4-Amino-5-hydroxymethyl-2-methylpyrimidine + ATP => 4-Amino-2-methyl-5-phosphomethylpyrimidine + ADP + H+ | cytosol | 2.7.1.49 | SEEE1444_RS37380 | -
PMPK: phosphomethylpyrimidine kinase | 4-Amino-2-methyl-5-phosphomethylpyrimidine + ATP => 2-Methyl-4-amino-5-hydroxymethylpyrimidine diphosphate + ADP | cytosol | 2.7.4.7 | 886716.3.2814_18.peg | -
TMPPP: thiamine-phosphate diphosphorylase | 2-Methyl-4-amino-5-hydroxymethylpyrimidine diphosphate + 4-Methyl-5-(2-phosphoethyl)-thiazole + H+ => Diphosphate + Thiamin monophosphate | cytosol | 2.5.1.3 | SEEE1444_RS39595 | -
TMPK: thiamine-phosphate kinase | ATP + Thiamin monophosphate => ADP + Thiamine diphosphate | cytosol | 2.7.4.16 | SEEE1444_RS30150 | -
TMPPP_1: Thiamine-phosphate diphosphorylase | 2-Methyl-4-amino-5-hydroxymethylpyrimidine diphosphate + 4-Methyl-5-[2-(phosphonooxy)ethyl]-1,3-thiazole-2-carboxylate + 2 H+ <=> CO2 + Diphosphate + Thiamin monophosphate | cytosol | - | 886716.3.3311_5.peg | -
AMPMS2: 4-amino-2-methyl-5-phosphomethylpyrimidine synthetase | 5-amino-1-(5-phospho-D-ribosyl)imidazole + H2O + NAD+ => 4-Amino-2-methyl-5-phosphomethylpyrimidine + 2 Formate + 3 H+ + NADH | cytosol | - | - | -
AMPMS3: 4-amino-2-methyl-5-phosphomethylpyrimidine synthetase | 5-amino-1-(5-phospho-D-ribosyl)imidazole + S-Adenosyl-L-methionine => 4-Amino-2-methyl-5-phosphomethylpyrimidine + carbon monoxide + 5-Deoxyadenosine + Formate + 2 H+ + L-methionine | cytosol | - | 886716.3.3310_16.peg | -
HETZK: hydroxyethylthiazole kinase | 4-Methyl-5-(2-hydroxyethyl)-thiazole + ATP => 4-Methyl-5-(2-phosphoethyl)-thiazole + ADP + H+ | cytosol | 2.7.1.50 | SEEE1444_RS37385 | -
THII: tRNA uracil 4-sulfurtransferase | Adenylyl-[ThiS protein] + S-sulfanylcysteine-[IscS protein] + NADPH <=> AMP + HS-[IscS protein] + NADP+ + Thiocarboxy-[ThiS protein] | cytosol | - | 886716.3.1281_21.peg | -
DXYTST: Thiazole synthase | 1-deoxy-D-xylulose 5-phosphate + Iminoglycine + Thiocarboxy-[ThiS protein] <=> 2-[(2R,5Z)-2-Carboxy-4-methylthiazol-5(2H)-ylidene]ethyl phosphate + 2 H2O + H+ + [ThiS protein] | cytosol | - | 886716.3.3314.peg | -
THZPSN: thiazole phosphate synthesis | ATP + L-cysteine + 1-deoxy-D-xylulose 5-phosphate + L-tyrosine => 4-Hydroxy-benzyl alcohol + 4-Methyl-5-(2-phosphoethyl)-thiazole + L-alanine + AMP + CO2 + H2O + H+ + Diphosphate | cytosol | - | SEEE1444_RS39600 and unknown gene and SEEE1444_RS39610 and unknown gene and SEEE1444_RS39605 and unknown gene | -
TMK: thiamine kinase | ATP + Thiamin => ADP + H+ + Thiamin monophosphate | cytosol | 2.7.1.89 | SEEE1444_RS36120 | -

Genes: SEEE1444_RS39590, 886716.3.3310_16.peg, 886716.3.3314.peg, SEEE1444_RS37385, SEEE1444_RS37380, 886716.3.2814_18.peg, 886716.3.1281_21.peg, SEEE1444_RS39600, SEEE1444_RS39610, SEEE1444_RS39605, SEEE1444_RS36120, SEEE1444_RS30150, SEEE1444_RS39595, 886716.3.3311_5.peg